Glycine and Serine Metabolism in an organism or community that the file does not name
Subsystem of SRR9274656.asm1 (Gibbons-Lab/2021_microbiome_course_data), a genome-scale metabolic model of an organism or community that the file does not name. It holds 14 reactions and 19 genes.
The model file names no subsystems; reactions are grouped by the subsystem or pathway that their identifiers have in BiGG, VMH, KEGG or MetaCyc, so a group may be only a fragment of its pathway.

1. (S)-alpha-hydroxyglutarate dehydrogenase, EC 1.1.1.272, 1.1.1.399
   (S)-2-Hydroxyglutarate + NAD+ <-> 2-Oxoglutarate + H+ + NADH  (cytosol)
   Genes: k141_10_61

2. D-serine dehydrogenase
   NADP+ + D-Serine <-> 2-Aminomalonate semialdehyde + H+ + NADPH  (cytosol)
   Genes: k141_10_135

3. L-serine dehydrogenase, EC 1.1.1.276
   NADP+ + L-Serine <-> 2-Aminomalonate semialdehyde + H+ + NADPH  (cytosol)
   Genes: k141_10_135

4. Glycerate kinase, EC 2.7.1.165, 2.7.1.31
   ATP + (R)-Glycerate -> D-Glycerate 2-phosphate + ADP + H+  (cytosol)
   Genes: k141_10_121 or k141_30_417

5. Homoserine dehydrogenase  NADH   irreversible, EC 1.1.1.3
   L-Aspartate 4-semialdehyde + H+ + NADH -> L-Homoserine + NAD+  (cytosol)
   Genes: k141_35_56

6. Phosphoglycerate dehydrogenase, EC 1.1.1.95
   3-Phospho-D-glycerate + NAD+ -> 3-Phosphohydroxypyruvate + H+ + NADH  (cytosol)
   Genes: k141_10_127 or k141_10_61 or k141_13_128 or k141_36_266 or (k141_10_61 and k141_13_128)

7. Phosphoserine transaminase, EC 2.6.1.52
   3-Phosphohydroxypyruvate + L-Glutamate -> 2-Oxoglutarate + O-Phospho-L-serine  (cytosol)
   Genes: k141_10_128 or k141_20_139

8. Phosphoserine phosphatase (L-serine), EC 3.1.3.3
   H2O + O-Phospho-L-serine -> Phosphate + L-Serine  (cytosol)
   Genes: k141_28_254 or (k141_28_254 and k141_34_189)

9. Glycine hydroxymethyltransferase, reversible, EC 2.1.2.1
   L-Serine + 5,6,7,8-Tetrahydrofolate <-> Glycine + H2O + 5,10-Methylenetetrahydrofolate  (cytosol)
   Genes: k141_28_441

10. Glycine C-acetyltransferase, EC 2.3.1.29, 2.3.1.37
   Acetyl-CoA + Glycine <-> L-2-Amino-3-oxobutanoate + CoA  (cytosol)
   Genes: k141_33_1

11. L-serine deaminase, EC 4.3.1.15, 4.3.1.17, 4.3.1.19
   L-Serine -> Ammonium + Pyruvate  (cytosol)
   Genes: k141_36_167 or k141_41_98

12. Phospho-L-serine phosphatase (periplasmic), EC 3.1.3.3
   H2O + O-Phospho-L-serine -> Phosphate + L-Serine  (periplasm)
   Genes: k141_34_209

13. D-serine deaminase, EC 4.3.1.18
   D-Serine -> Ammonium + Pyruvate  (cytosol)
   Genes: k141_36_167

14. L-threonine dehydrogenase, EC 1.1.1.103
   NAD+ + L-Threonine -> L-2-Amino-3-oxobutanoate + H+ + NADH  (cytosol)
   Genes: k141_30_517 or k141_33_2

Genes: k141_10_61, k141_10_135, k141_28_441, k141_33_1, k141_10_121, k141_30_417, k141_35_56, k141_10_127, k141_13_128, k141_36_266, k141_10_128, k141_20_139, k141_28_254, k141_34_189, k141_34_209, k141_36_167, k141_41_98, k141_30_517, k141_33_2